# Cardiolipin Biosynthesis CL(10:0/i-12:0/17:0/19:0) (SMP0180237, PW181929)

Organism: Homo sapiens
Category: Metabolic

## Summary
Cardiolipin (CL) is an important component of the inner mitochondrial membrane where it constitutes about 20% of the total lipid composition. It is essential for the optimal function of numerous enzymes that are involved in mitochondrial energy metabolism (Wikipedia). Cardiolipin biosynthesis occurs mainly in the mitochondria, but there also exists an alternative synthesis route for CDP-diacylglycerol that takes place in the endoplasmic reticulum. This second route may supplement this pathway. All membrane-localized enzymes are coloured dark green in the image. First, dihydroxyacetone phosphate (or glycerone phosphate) from glycolysis is used by the cytosolic enzyme glycerol-3-phosphate dehydrogenase [NAD(+)] to synthesize sn-glycerol 3-phosphate. Second, the mitochondrial outer membrane enzyme glycerol-3-phosphate acyltransferase esterifies an acyl-group to the sn-1 position of sn-glycerol 3-phosphate to form 1-acyl-sn-glycerol 3-phosphate (lysophosphatidic acid or LPA). Third, the enzyme 1-acyl-sn-glycerol-3-phosphate acyltransferase converts LPA into phosphatidic acid (PA or 1,2-diacyl-sn-glycerol 3-phosphate) by esterifying an acyl-group to the sn-2 position of the glycerol backbone. PA is then transferred to the inner mitochondrial membrane to continue cardiolipin synthesis. Fourth, magnesium-dependent phosphatidate cytidylyltransferase catalyzes the conversion of PA into CDP-diacylglycerol. Fifth, CDP-diacylglycerol--glycerol-3-phosphate 3-phosphatidyltransferase synthesizes phosphatidylglycerophosphate (PGP). Sixth, phosphatidylglycerophosphatase and protein-tyrosine phosphatase dephosphorylates PGP to form phosphatidylglycerol (PG). Last, cardiolipin synthase catalyzes the synthesis of cardiolipin by transferring a phosphatidyl group from a second CDP-diacylglycerol to PG. It requires a divalent metal cation cofactor.

## References
PMID 16678169, PMID 21173190, PMID 22409430, PMID 16460752, PMID 24549054, PMID 7772607, PMID 14702039, PMID 17974005